Two-component system - Granulibacter bethesdensis CGDNIH2
KEGG pathway gbh02020
Organism: Granulibacter bethesdensis CGDNIH2 (Prokaryotes > Bacteria > Alphaproteobacteria > Granulibacter)
Derived from the reference map by orthology, which does not show that the pathway is active here.
Only part of this genome's gene assignments is listed here.
Class: Environmental Information Processing > Signal transduction

[Interactions and regulation (reference wiring, genes placed by orthology)]
* Orthophosphate is linked to GbCGDNIH2_2362 [phoR] (relation type not given).
* Potassium cation is linked to GbCGDNIH2_2242 [envZ] (relation type not given).
* Potassium cation activates GbCGDNIH2_0185 [kdpD].
* GbCGDNIH2_0415 [glnD] activates GbCGDNIH2_0959 [glnB].
* GbCGDNIH2_0959 [glnB] activates GbCGDNIH2_1227 [glnL].
* Nitrogen is linked to GbCGDNIH2_1227 [glnL] and GbCGDNIH2_1225 [ntrY] (relation type not given).

[Genes]
* GbCGDNIH2_2016: NAD-dependent malic enzyme [K00027; EC 1.1.1.38]
* GbCGDNIH2_0136: Cyanide-insensitive cytochrome bd-type quinol oxidase subunit I [K00425; EC 7.1.1.7]
* GbCGDNIH2_0137: Cyanide-insensitive cytochrome bd-type quinol oxidase subunit II [K00426; EC 7.1.1.7]
* GbCGDNIH2_0447: Acetyl-CoA acetyltransferase [K00626; EC 2.3.1.9]
* GbCGDNIH2_0415: [protein-PII] uridylyltransferase [K00990; EC 2.7.7.59]
* GbCGDNIH2_0183: Potassium-transporting ATPase B chain [K01547; EC 7.2.2.6]
* GbCGDNIH2_0782: Glutamine synthetase [K01915; EC 6.3.1.2]
* GbCGDNIH2_0957: Glutamine synthetase [K01915; EC 6.3.1.2]
* GbCGDNIH2_2110: Glutamine synthetase [K01915; EC 6.3.1.2]
* GbCGDNIH2_2184: Heme O monooxygenase (ferredoxin) [K02259; EC 1.17.99.9]
* GbCGDNIH2_0959: Nitrogen regulatory protein P-II [K04751]
* GbCGDNIH2_0147: Endopeptidase degP [K04771; EC 3.4.21.107]
* GbCGDNIH2_0382: Endopeptidase degP [K04771; EC 3.4.21.107]
* GbCGDNIH2_1490: Endopeptidase degP [K04771; EC 3.4.21.107]
* GbCGDNIH2_1905: PDZ domain family protein [K04771; EC 3.4.21.107]
* GbCGDNIH2_0771: CitG family protein [K05966; EC 2.4.2.52]
* GbCGDNIH2_1243: Urate oxidase [K07127; EC 3.5.2.17]
* GbCGDNIH2_1215: Molybdopterin dependent oxidoreductase [K07147; EC 1.8.-.-]
* GbCGDNIH2_2362: Phosphate regulon sensor protein phoR [K07636; EC 2.7.13.3]
* GbCGDNIH2_2242: Osmolarity sensor protein envZ [K07638; EC 2.7.13.3]
* GbCGDNIH2_0185: Sensor protein kdpD [K07646; EC 2.7.13.3]
* GbCGDNIH2_0354: Two component system histidine kinase [K07675; EC 2.7.13.3]
* GbCGDNIH2_1907: Two component system histidine kinase [K07675; EC 2.7.13.3]
* GbCGDNIH2_1227: Nitrogen specific two-component sensor histidine kinase NtrB [K07708; EC 2.7.13.3]
* GbCGDNIH2_1910: Cytochrome c [K08738]
* GbCGDNIH2_0469: Acid phosphatase [K09474; EC 3.1.3.2]
* GbCGDNIH2_1821: Acid phosphatase [K09474; EC 3.1.3.2]
* GbCGDNIH2_0033: C4-dicarboxylate transport protein [K11103]
* GbCGDNIH2_0932: Type I secretion outer membrane protein [K12340]
* GbCGDNIH2_1225: Nitrogen regulation protein ntrY [K13598; EC 2.7.13.3]
* GbCGDNIH2_1133: Protein-glutamate methylesterase [K13924; EC 2.1.1.80, 3.1.1.61]
* GbCGDNIH2_1972: Sensor protein chvG [K14980; EC 2.7.13.3]
* GbCGDNIH2_0506: Sensory transduction protein kinase [K15011; EC 2.7.13.3]
* GbCGDNIH2_0832: Protein tyrosine phosphatase [K25307; EC 3.1.3.48]
